A KEGG organism pathway
Organism: Pectobacterium atrosepticum SCRI1043 (Prokaryotes > Bacteria > Enterobacteria > Pectobacterium)
Projected from a reference pathway through KEGG orthologs, so not all of it need apply to this organism.

[Reaction sequence 1]
1) Pyruvate + Thiamin diphosphate => 2-(alpha-Hydroxyethyl)thiamine diphosphate. Pyruvate + Thiamin diphosphate <=> 2-(alpha-Hydroxyethyl)thiamine diphosphate + CO2 (R00014, EC 1.2.4.1). Catalysed by pyruvate dehydrogenase E1 component: aceE (ECA3789).
2) 2-(alpha-Hydroxyethyl)thiamine diphosphate + Enzyme N6-(lipoyl)lysine <=> [Dihydrolipoyllysine-residue acetyltransferase] S-acetyldihydrolipoyllysine + Thiamin diphosphate (R03270, EC 1.2.4.1). Catalysed by pyruvate dehydrogenase E1 component: aceE.
3) [Dihydrolipoyllysine-residue acetyltransferase] S-acetyldihydrolipoyllysine => Acetyl-CoA + Enzyme N6-(dihydrolipoyl)lysine. Acetyl-CoA + Enzyme N6-(dihydrolipoyl)lysine <=> CoA + [Dihydrolipoyllysine-residue acetyltransferase] S-acetyldihydrolipoyllysine (R02569, EC 2.3.1.12). Catalysed by pyruvate dehydrogenase E2 component (dihydrolipoyllysine-residue acetyltransferase): aceF (ECA3788).
Alternative to steps 1-3: Pyruvate => Acetyl-CoA. Pyruvate + CoA + NAD+ <=> Acetyl-CoA + CO2 + NADH + H+ (R00209, EC 1.2.1.104). Catalysed by pyruvate dehydrogenase E1 component: aceE; dihydrolipoyl dehydrogenase: lpdA (ECA3787); pyruvate dehydrogenase E2 component (dihydrolipoyllysine-residue acetyltransferase): aceF. Alternatively: 2 Reduced ferredoxin + Acetyl-CoA + CO2 + 2 H+ <=> 2 Oxidized ferredoxin + Pyruvate + CoA (R01196, EC 1.2.7.1). Catalysed by pyruvate-ferredoxin/flavodoxin oxidoreductase: ECA0824, nifJ (ECA2957). Alternatively: Pyruvate + CoA + Oxidized flavodoxin <=> Acetyl-CoA + CO2 + Reduced flavodoxin (R10866, EC 1.2.8.1). Catalysed by pyruvate-ferredoxin/flavodoxin oxidoreductase: ECA0824, nifJ.
4) Enzyme N6-(dihydrolipoyl)lysine <=> Enzyme N6-(lipoyl)lysine. Enzyme N6-(dihydrolipoyl)lysine + NAD+ <=> Enzyme N6-(lipoyl)lysine + NADH + H+ (R07618, EC 1.8.1.4). Catalysed by dihydrolipoyl dehydrogenase: lpdA.

[Reaction sequence 2]
1) Octanoyl-[acp] => [Lipoyl-carrier protein E2]-N6-octanoyl-L-lysine. Octanoyl-[acp] + Lipoyl-carrier protein E2 <=> [Lipoyl-carrier protein E2]-N6-octanoyl-L-lysine + Acyl-carrier protein (R12427, EC 2.3.1.181). Catalysed by lipoyl(octanoyl) transferase: lipB (ECA1298).
2) [Lipoyl-carrier protein E2]-N6-octanoyl-L-lysine => Enzyme N6-(dihydrolipoyl)lysine. [Lipoyl-carrier protein E2]-N6-octanoyl-L-lysine + [Fe-S] cluster scaffold protein carrying a [4Fe-4S]2+ cluster + 2 S-Adenosyl-L-methionine + 2 Reduced [2Fe-2S] ferredoxin + 8 H+ <=> Enzyme N6-(dihydrolipoyl)lysine + [Fe-S] cluster scaffold protein + 2 Hydrogen sulfide + 4 Fe2+ + 2 L-Methionine + 2 5'-Deoxyadenosine + 2 Oxidized [2Fe-2S] ferredoxin (R12423, EC 2.8.1.8). Catalysed by lipoyl synthase: lipA (ECA1297).
3) From the substrate of step 1: Octanoyl-[acp] => [Glycine cleavage system H]-N6-octanoyl-L-lysine. Octanoyl-[acp] + Glycine cleavage system H <=> [Glycine cleavage system H]-N6-octanoyl-L-lysine + Acyl-carrier protein (R12428, EC 2.3.1.181). Catalysed by lipoyl(octanoyl) transferase: lipB.
4) [Glycine cleavage system H]-N6-octanoyl-L-lysine => Dihydrolipoylprotein. [Glycine cleavage system H]-N6-octanoyl-L-lysine + [Fe-S] cluster scaffold protein carrying a [4Fe-4S]2+ cluster + 2 S-Adenosyl-L-methionine + 2 Reduced [2Fe-2S] ferredoxin + 8 H+ <=> Dihydrolipoylprotein + [Fe-S] cluster scaffold protein + 2 Hydrogen sulfide + 4 Fe2+ + 2 L-Methionine + 2 5'-Deoxyadenosine + 2 Oxidized [2Fe-2S] ferredoxin (R12424, EC 2.8.1.8). Catalysed by lipoyl synthase: lipA.

[Reaction sequence 3]
1) Glycine + Lipoylprotein <=> [Protein]-S8-aminomethyldihydrolipoyllysine + CO2 (R03425, EC 1.4.4.2). Catalysed by glycine cleavage system P protein (glycine dehydrogenase): gcvP (ECA0745).
2) [Protein]-S8-aminomethyldihydrolipoyllysine + Tetrahydrofolate <=> Dihydrolipoylprotein + 5,10-Methylenetetrahydrofolate + Ammonia (R04125, EC 2.1.2.10). Catalysed by glycine cleavage system T protein (aminomethyltransferase): gcvT (ECA0743).
3) Dihydrolipoylprotein <=> Lipoylprotein. Dihydrolipoylprotein + NAD+ <=> Lipoylprotein + NADH + H+ (R03815, EC 1.8.1.4). Catalysed by dihydrolipoyl dehydrogenase: lpdA.
4) From the substrate of step 2: Glycine + Tetrahydrofolate => Ammonia + 5,10-Methylenetetrahydrofolate. Glycine + Tetrahydrofolate + NAD+ <=> 5,10-Methylenetetrahydrofolate + Ammonia + CO2 + NADH + H+ (R01221, EC 1.4.1.27). Catalysed by glycine cleavage system P protein (glycine dehydrogenase): gcvP; dihydrolipoyl dehydrogenase: lpdA; glycine cleavage system T protein (aminomethyltransferase): gcvT; glycine cleavage system H protein: gcvH (ECA0744).

[Further reactions]
2-Oxoglutarate + Thiamin diphosphate => 3-Carboxy-1-hydroxypropyl-ThPP. 2-Oxoglutarate + Thiamin diphosphate <=> 3-Carboxy-1-hydroxypropyl-ThPP + CO2 (R00621, EC 1.2.4.2). Catalysed by 2-oxoglutarate dehydrogenase E1 component: sucA (ECA1361).
3-Carboxy-1-hydroxypropyl-ThPP + Enzyme N6-(lipoyl)lysine <=> [Dihydrolipoyllysine-residue succinyltransferase] S-succinyldihydrolipoyllysine + Thiamin diphosphate (R03316, EC 1.2.4.2). Catalysed by 2-oxoglutarate dehydrogenase E1 component: sucA.
[Dihydrolipoyllysine-residue succinyltransferase] S-glutaryldihydrolipoyllysine => Enzyme N6-(dihydrolipoyl)lysine + Glutaryl-CoA. Glutaryl-CoA + Enzyme N6-(dihydrolipoyl)lysine <=> CoA + [Dihydrolipoyllysine-residue succinyltransferase] S-glutaryldihydrolipoyllysine (R02571, EC 2.3.1.61). Catalysed by 2-oxoglutarate dehydrogenase E2 component (dihydrolipoamide succinyltransferase): sucB (ECA1362).
[Dihydrolipoyllysine-residue succinyltransferase] S-succinyldihydrolipoyllysine => Succinyl-CoA + Enzyme N6-(dihydrolipoyl)lysine. Succinyl-CoA + Enzyme N6-(dihydrolipoyl)lysine <=> CoA + [Dihydrolipoyllysine-residue succinyltransferase] S-succinyldihydrolipoyllysine (R02570, EC 2.3.1.61). Catalysed by 2-oxoglutarate dehydrogenase E2 component (dihydrolipoamide succinyltransferase): sucB.

The pathway described above: Lipoic acid metabolism - Pectobacterium atrosepticum SCRI1043
KEGG pathway eca00785
Class: Metabolism > Metabolism of cofactors and vitamins

[Modules complete in this genome]
Glycine cleavage system (M00621)
Pyruvate oxidation, pyruvate => acetyl-CoA (M00307)
Lipoic acid biosynthesis, plants and bacteria, octanoyl-ACP => dihydrolipoyl-E2/H (M00881)
